alpha_day_RS_DM (Subasree514/Flux_Simulations): adenosinenucleotidesless thanigreater thandenovoless than/igreater thanbiosynthesis
Organism: an organism or community that the file does not name
7 reactions.

- GTP + IMP + L-ASPARTATE → Adenylosuccinate + GDP + 2 H+ + Pi in the plastid. ADENYLOSUCCINATE-SYNTHASE-RXN:adenylosuccinate synthetase (EC 6.3.4.4), no gene assigned.
- Adenylosuccinate → AMP + Fumarate in the plastid. AMPSYN-RXN:Adenylosuccinate lyase (EC 4.3.2.2), no gene assigned.
- AMP + ATP ⇌ 2 ADP in the cytoplasm. ADENYL-KIN-RXN:Adenylate kinase (EC 2.7.4.3), no gene assigned.
- AMP + ATP ⇌ 2 ADP in the mitochondrion. ADENYL-KIN-RXN:Adenylate kinase (EC 2.7.4.3), no gene assigned.
- AMP + ATP ⇌ 2 ADP in the plastid. ADENYL-KIN-RXN:Adenylate kinase (EC 2.7.4.3), no gene assigned.
- ADP + Reduced thioredoxin → dADP + Oxidized thioredoxin + H2O in the plastid. ADPREDUCT-RXN:NIL (EC 1.17.4.1), no gene assigned.
- ATP + dADP → ADP + dATP in the plastid. DADPKIN-RXN:NIL (EC 2.7.4.6), no gene assigned.